Biosynthesis of vancomycin group antibiotics in Klebsiella variicola (strain At-22)
Subsystem of Path2Models BMID000000141121, a genome-scale metabolic model of Klebsiella variicola (strain At-22). It holds 1 reaction and 2 genes.
The model assigns no subsystems; reactions are grouped by the KEGG pathway of their KEGG reaction, so a group may be only a fragment of its pathway. Arrows are two-way because the pipeline did not curate directions.

1. dTDPglucose 4,6-hydro-lyase, EC 4.2.1.46
   H2O + dTDP-4-dehydro-6-deoxy-alpha-D-glucose <=> dTDP-alpha-D-glucose  (intracellular)
   Genes: Kvar_4940 or MetaCyc_GHXG_5042_MONOMER

Genes: Kvar_4940, MetaCyc_GHXG_5042_MONOMER